One subsystem of SRR9275274.asm1 (Gibbons-Lab/2021_microbiome_course_data), a genome-scale metabolic model of an organism or community that the file does not name: 15 reactions and 15 genes.
The model file names no subsystems; reactions are grouped by the subsystem or pathway that their identifiers have in BiGG, VMH, KEGG or MetaCyc, so a group may be only a fragment of its pathway.

reaction | equation | compartment | EC | gene rule | PMID
FRD | FADH2 + Fumarate -> FAD + Succinate | cytosol | 1.3.5.1 | k141_15_41 | -
Succinyl-CoA synthetase (ADP-forming) | ATP + CoA + Succinate <-> ADP + Phosphate + Succinyl-CoA | cytosol | 6.2.1.5 | k141_15_22 | -
Fumarate reductase | Fumarate + Menaquinol 8 -> Menaquinone 8 + Succinate | cytosol | - | k141_15_41 | -
Fumarate reductase | 2-Demethylmenaquinol 8 + Fumarate -> 2-Demethylmenaquinone 8 + Succinate | cytosol | 1.3.99.1 | k141_15_41 | -
Fumarase | Fumarate + H2O <-> L-Malate | cytosol | 4.2.1.2 | k141_46_62 | -
Malate dehydrogenase | L-Malate + NAD+ <-> H+ + NADH + Oxaloacetate | cytosol | 1.1.1.299, 1.1.1.37 | k141_93_7 | -
Citrate synthase | Acetyl-CoA + H2O + Oxaloacetate -> Citrate + CoA + H+ | cytosol | 2.3.3.1, 2.3.3.16, 2.3.3.3 | k141_38_105 | -
Aconitate hydratase | Citrate <-> Isocitrate | cytosol | 4.2.1.3 | k141_38_107 or (k141_89_359 and k141_89_360) | -
Aconitase (half-reaction B, Isocitrate hydro-lyase) | Cis-Aconitate + H2O <-> Isocitrate | cytosol | 4.2.1.3 | k141_38_107 | -
Isocitrate dehydrogenase (NADP) | Isocitrate + NADP+ <-> 2-Oxoglutarate + CO2 + NADPH | cytosol | 1.1.1.42 | k141_38_106 | -
2-Oxogluterate dehydrogenase | 2-Oxoglutarate + CoA + NAD+ -> CO2 + NADH + Succinyl-CoA | cytosol | 1.2.1.52, 1.2.4.2, 1.8.1.4, 2.3.1.61 | k141_15_30 or k141_85_13 | -
MNXR84838 | 2-Oxoglutarate + CoA + 2 Oxidized ferredoxin -> CO2 + 2 Reduced ferredoxin + H+ + Succinyl-CoA | cytosol | - | k141_99_47 and k141_99_48 | -
2 oxoglutarate decarboxylase | 2-Oxoglutarate + H+ -> CO2 + Succinic semialdehyde | cytosol | 4.1.1.71 | k141_63_9 | -
Aconitase (half-reaction A, Citrate hydro-lyase) | Citrate <-> Cis-Aconitate + H2O | cytosol | 4.2.1.3 | k141_38_107 | -
Succinate dehydrogenase | FADH2 + Fumarate -> FAD + Succinate | cytosol | 1.3.5.1 | k141_15_41 or k141_90_44 | -

Subsystem: Citric Acid Cycle